nucleoside and nucleotide degradation (archaea) in Streptococcus danieliae
Subsystem of Streptococcus_danieliae_DSM22233.comb (thh32/MiMiC2), a genome-scale metabolic model of Streptococcus danieliae. It holds 11 reactions and 1 gene.
The model file names no subsystems; reactions are grouped by the subsystem or pathway that their identifiers have in BiGG, VMH, KEGG or MetaCyc, so a group may be only a fragment of its pathway.

- Phosphate + Adenosine ⇌ Adenine + Ribose 1-phosphate in the cytosol. Adenosine:phosphate alpha-D-ribosyltransferase (EC 2.4.2.1), encoded by NODE_324_length_1300_cov_1.309894_917_210.
- Phosphate + Deoxyadenosine ⇌ Adenine + deoxyribose-1-phosphate in the cytosol. Deoxyadenosine:orthophosphate ribosyltransferase (EC 2.4.2.1), encoded by NODE_324_length_1300_cov_1.309894_917_210.
- Phosphate + Deoxyguanosine ⇌ Guanine + deoxyribose-1-phosphate in the cytosol. Deoxyguanosine:orthophosphate ribosyltransferase (EC 2.4.2.1), encoded by NODE_324_length_1300_cov_1.309894_917_210.
- Phosphate + Guanosine ⇌ Guanine + Ribose 1-phosphate in the cytosol. guanosine:phosphate alpha-D-ribosyltransferase (EC 2.4.2.1), encoded by NODE_324_length_1300_cov_1.309894_917_210.
- Phosphate + Inosine ⇌ Ribose 1-phosphate + HYXN in the cytosol. inosine:phosphate alpha-D-ribosyltransferase (EC 2.4.2.1), encoded by NODE_324_length_1300_cov_1.309894_917_210.
- Phosphate + Deoxyinosine ⇌ HYXN + deoxyribose-1-phosphate in the cytosol. Deoxyinosine:orthophosphate ribosyltransferase (EC 2.4.2.1), encoded by NODE_324_length_1300_cov_1.309894_917_210.
- Phosphate + Deoxyuridine ⇌ deoxyribose-1-phosphate + Uracil in the cytosol. deoxyuridine:orthophosphate 2-deoxy-D-ribosyltransferase (EC 2.4.2.1), encoded by NODE_324_length_1300_cov_1.309894_917_210.
- Phosphate + Nebularine ⇌ Ribose 1-phosphate + Purine in the cytosol. purine-nucleoside:phosphate ribosyltransferase (EC 2.4.2.1), encoded by NODE_324_length_1300_cov_1.309894_917_210.
- Phosphate + N-Ribosylnicotinamide → H+ + Ribose 1-phosphate + Nicotinamide in the cytosol. N-Ribosylnicotinamide:orthophosphate ribosyltransferase (EC 2.4.2.1), encoded by NODE_324_length_1300_cov_1.309894_917_210.
- Phosphate + Nicotinate D-ribonucleoside → H+ + Ribose 1-phosphate + Niacin in the cytosol. Nicotinate D-ribonucleoside:orthophosphate ribosyltransferase (EC 2.4.2.1), encoded by NODE_324_length_1300_cov_1.309894_917_210.
- Phosphate + Xanthosine → Ribose 1-phosphate + XAN in the cytosol. Xanthosine:orthophosphate ribosyltransferase (EC 2.4.2.1), encoded by NODE_324_length_1300_cov_1.309894_917_210.